AGORA2 Escherichia coli E22: Propanoate metabolism
Organism: Escherichia coli E22
17 reactions and 34 genes.

1. 2-Hydroxybutyrate:NAD+ Oxidoreductase (2HBO), EC 1.1.1.27
   2-Hydroxybutyrate + NAD+ ⇌ 2-Oxobutanoate + H+ + NADH  (cytosol)
   Genes: ECE22_RS23755
   Rhea 36374; KEGG R01000; MetaNetX MNXR94796

2. 2-Oxobutanoate formate lyase (OBTFL), EC 2.3.1.54
   2-Oxobutanoate + CoA → Formate + Propanoyl-CoA  (cytosol)
   Genes: (ECE22_RS14900 or ECE22_RS11930 or ECE22_RS16000 or ECE22_RS02600) or ECE22_RS02600
   MetaNetX MNXR3938

3. 2-Methylcitrate Synthase (MCITS), EC 2.3.3.5
   H2O + Oxaloacetate + Propanoyl-CoA → 2-methylcitrate(3-) + CoA + H+  (cytosol)
   Genes: (WP_001285908.1 or ECE22_RS14155) or ECE22_RS06875
   Rhea 23783; KEGG R00931; MetaNetX MNXR101417

4. 2-methylcitrate dehydratase (MCITD), EC 4.2.1.79
   2-methylcitrate(3-) → (Z)-but-2-ene-1,2,3-tricarboxylate + H2O  (cytosol)
   Genes: ECE22_RS14150 or WP_001275861.1
   MetaNetX MNXR33677

5. 2-methylisocitrate dehydratase (MICITD), EC 4.2.1.99
   (Z)-but-2-ene-1,2,3-tricarboxylate + H2O → (2S,3R)-3-hydroxybutane-1,2,3-tricarboxylate  (cytosol)

6. methylisocitrate lyase (MCITL2), EC 4.1.3.30
   (2S,3R)-3-hydroxybutane-1,2,3-tricarboxylate ⇌ Pyruvate + Succinate  (cytosol)
   Genes: ECE22_RS14160 or WP_000052205.1
   MetaNetX MNXR3442

7. Malonyl CoA pyruvate carboxytransferase (MALCOAPYRCT)
   Malonyl-CoA + Pyruvate ⇌ Acetyl-CoA + Oxaloacetate  (cytosol)
   Genes: ECE22_RS10590
   MetaNetX MNXR14578

8. S 2 Methyl 3 oxopropanoyl CoA pyruvate carboxyltransferase (PYRCT)
   (S)-methylmalonyl-CoA(5-) + Pyruvate ⇌ Oxaloacetate + Propanoyl-CoA  (cytosol)
   Genes: ECE22_RS10590
   MetaNetX MNXR84576

9. Propanoyl-CoA:acetyl-CoA C-acyltransferase (PPCOACAT)
   choloyl-CoA(4-) + Propanoyl-CoA ⇌ 3alpha,7alpha,12alpha-trihydroxy-24-oxo-5beta-cholestan-26-oyl-CoA(4-) + CoA  (cytosol)
   Genes: ECE22_RS14105 or WP_001342766.1

10. Phosphate acetyltransferase (PTA2), EC 2.3.1.8
   phosphate + Propanoyl-CoA → CoA + Propanoyl phosphate  (cytosol)
   Genes: WP_000086722.1 or ECE22_RS03850 or WP_000582985.1
   MetaNetX MNXR4501

11. Propionate kinase (PPAKr), EC 2.7.2.1
   ADP + Propanoyl phosphate ⇌ ATP + Propionate  (cytosol)
   Genes: (ECE22_RS02605 or WP_000095707.1 or ECE22_RS03845) or (WP_001297162.1 or ECE22_RS02605) or (WP_001297162.1 or ECE22_RS02605)
   MetaNetX MNXR4375

12. Acetate Coenzyme A Ligase (ADP-Forming) (ACCOAL), EC 6.2.1.13
   ATP + CoA + Propionate → ADP + phosphate + Propanoyl-CoA  (cytosol)
   Genes: ECE22_RS14145 and (ECE22_RS07190 or WP_000078239.1)
   MetaNetX MNXR95221

13. Acetyl Coenzyme A Synthase (Propionate) (ACS2), EC 6.2.1.17
   ATP + CoA + Propionate → AMP + Propanoyl-CoA + Diphosphate  (cytosol)
   Genes: ECE22_RS14145
   MetaNetX MNXR95222

14. 3-Hydroxypropionate Dehydrogenase (3HPPD), EC 1.1.1.59
   3-hydroxypropionate + NAD+ ⇌ H+ + 3-oxopropanoate + NADH  (cytosol)
   Genes: ECE22_RS14085
   MetaNetX MNXR161

15. 3-Oxopropanoate:NADP+ oxidoreductase (decarboxylating, CoA-acetylating) (MMSAD5)
   CoA + 3-oxopropanoate + NADP+ ⇌ H+ + Malonyl-CoA + NADPH  (cytosol)
   Genes: WP_000799956.1 or ECE22_RS00940 or WP_001289165.1
   MetaNetX MNXR8994

16. Acetoacetyl Coenzyme A:Acetate Coa-Transferase (AACOAT), EC 6.2.1.16
   Acetoacetate + ATP + CoA → Acetoacetyl-CoA + AMP + Diphosphate  (cytosol)
   Genes: unknown gene and (WP_001295492.1 or ECE22_RS25170 or ECE22_RS01905)
   Rhea 16120; KEGG R01357; MetaNetX MNXR95136

17. Methylmalonyl-CoA mutase (MMM2r), EC 5.4.99.2
   Succinyl-CoA ⇌ (R)-methylmalonyl-CoA(5-)  (cytosol)
   Genes: WP_000073237.1 or ECE22_RS10065
   MetaNetX MNXR3604